African trypanosomiasis - Pteropus vampyrus (Indian flying fox)
KEGG pathway pgig05143
Organism: Pteropus vampyrus (Indian flying fox) (Eukaryotes > Animals > Mammals > Chiroptera)
Derived from the reference map by orthology, which does not show that the pathway is active here.
Class: Human Diseases > Infectious disease: parasitic

[Interactions and regulation (reference wiring, genes placed by orthology)]
TNF induces expression of VCAM1, SELE and ICAM1.
FASLG activates FAS by binding.
120582423 [TLR9] activates MYD88.
THOP1 inhibits KNG1.
IFNG induces expression of ICAM1 and IDO1/IDO2.
F2RL1 activates GNAQ.
GNAQ indirectly activates PLCB2 group (PLCB2, PLCB3, PLCB4, PLCB1).
PLCB2 group indirectly activates PRKCA/PRKCB/PRKCG via Calcium cation.

[Genes]
IDO1 (120595557): indoleamine 2,3-dioxygenase [K00463; EC 1.13.11.52]
IDO2 (120595607): indoleamine 2,3-dioxygenase [K00463; EC 1.13.11.52]
THOP1 (120583743): thimet oligopeptidase [K01392; EC 3.4.24.15]
PRKCA (120600384): protein kinase C alpha type [K02677; EC 2.7.11.13]
TNF (120618944): tumor necrosis factor [K03156]
KNG1 (120592907): kininogen-1 [K03898]
F2RL1 (120598539): coagulation factor II (thrombin) receptor-like 1 [K04234]
FASLG (120617668): tumor necrosis factor ligand superfamily member 6 [K04389]
FAS (120609345): tumor necrosis factor receptor superfamily member 6 isoform X1 [K04390]
IL1B (120593744): interleukin-1 beta [K04519]
GNAQ (120588271): guanine nucleotide-binding protein G(q) subunit alpha [K04634]
IFNG (120604831): interferon gamma [K04687]
MYD88 (120586750): myeloid differentiation primary response protein MyD88 isoform X1 [K04729]
IL6 (120602335): interleukin-6 isoform X1 [K05405]
IL12A (120598918): interleukin-12 subunit alpha [K05406]
IL12B (120614142): interleukin-12 subunit beta [K05425]
IL10 (120618001): interleukin-10 isoform X1 [K05443]
IL18 (120621996): interleukin-18 [K05482]
PLCB2 (120587190): 1-phosphatidylinositol 4,5-bisphosphate phosphodiesterase beta-2 [K05858; EC 3.1.4.11]
PLCB3 (120600630): 1-phosphatidylinositol 4,5-bisphosphate phosphodiesterase beta-3 [K05858; EC 3.1.4.11]
PLCB4 (120611916): 1-phosphatidylinositol 4,5-bisphosphate phosphodiesterase beta-4 [K05858; EC 3.1.4.11]
PLCB1 (120611973): LOW QUALITY PROTEIN: 1-phosphatidylinositol 4,5-bisphosphate phosphodiesterase beta-1 [K05858; EC 3.1.4.11]
LAMA4 (120608707): laminin subunit alpha-4 isoform X1 [K06241]
ICAM1 (120610878): intercellular adhesion molecule 1 [K06490]
SELE (120617755): E-selectin [K06494]
VCAM1 (120607843): vascular cell adhesion protein 1 isoform X1 [K06527]
APOA1 (120622022): apolipoprotein A-I [K08757]
120582423: toll-like receptor 9 isoform X1 [K10161]
NPPA (120585723): natriuretic peptides A [K12334]
120603350: LOW QUALITY PROTEIN: hemoglobin subunit alpha-like [K13822]
120620176: hemoglobin subunit alpha [K13822]
120620177: hemoglobin subunit alpha [K13822]
PRKCB (120584534): protein kinase C beta type isoform X1 [K19662; EC 2.7.11.13]
PRKCG (120616484): protein kinase C gamma type [K19663; EC 2.7.11.13]
